PlantCoreMetabolism v2.1.0 (corihart/Thesis_code): glutamatedegradationIV
Organism: an organism or community that the file does not name
4 reactions.

1. GABATRANSAM-RXN:4-aminobutyrate aminotransferase (GABATRANSAM_RXN_m), EC 2.6.1.19
   2-KETOGLUTARATE + 4-AMINO-BUTYRATE → L-Glutamate + SUCC-S-ALD + 0.12 H+  (mitochondrion)

2. SUCCINATE-SEMIALDEHYDE-DEHYDROGENASE-RXN:Succinate-semialdehyde dehydrogenase (SUCCINATE_SEMIALDEHYDE_DEHYDROGENASE_RXN_m), EC 1.2.1.24
   NAD + H2O + SUCC-S-ALD → Succinate + NADH + 2 H+  (mitochondrion)

3. RXN-6902:NIL (RXN_6902_m), EC 2.6.1.19
   4-AMINO-BUTYRATE + Pyruvate → L-ALPHA-ALANINE + SUCC-S-ALD  (mitochondrion)

4. GLUTDECARBOX-RXN:Glutamate decarboxylase (GLUTDECARBOX_RXN_c), EC 4.1.1.15
   L-Glutamate + H+ → CARBON-DIOXIDE + 4-AMINO-BUTYRATE  (cytoplasm)